1295140.4 (emmamglass/Bacterial_Pathogens_GENRE_Database), a genome-scale metabolic model of Haemophilus influenzae CGSHiCZ412602: subsystems with one or two reactions
The model file names no subsystems; reactions are grouped by the subsystem or pathway that their identifiers have in BiGG, VMH, KEGG or MetaCyc, so a group may be only a fragment of its pathway.
The model names genes by KEGG entries, such as hia:H733_1165. These are probably homologs, not this organism's own genes.

1. ALAR, EC 5.1.1.1
   L-Alanine <-> D-Alanine  (cytosol)
   Genes: hia:H733_1165
2. ALAALAr, EC 6.3.2.4
   ATP + 2 D-Alanine -> ADP + Phosphate + H+ + Ala-Ala  (cytosol)
   Genes: hia:H733_1316 or amt:Amet_3744
Subsystem: D-Alanine metabolism

1. Sulfatide sulfohydrolase, EC 3.1.6.1, 3.1.6.8
   Sulfatide + H2O <-> Sulfate + Cerebroside + H+  (cytosol)
   Genes: vir:X953_15095
2. Acylneuraminyl hydrolase, EC 3.2.1.18
   5-acetamido-3,5-dideoxy-D-glycero-beta-D-galacto-non-2-ulopyranosonate + Cerebroside <-> GM4 + H2O  (cytosol)
   Genes: mgra:A4G16_10650 or ooi:A6A10_02535
Subsystem: Sphingolipid metabolism

1. Estrone 3-sulfate sulfohydrolase, EC 3.1.6.1, 3.1.6.2
   Estrone 3-sulfate + H2O -> Estrone + Sulfate + H+  (cytosol)
   Genes: vir:X953_15095
Subsystem: Steroid hormone biosynthesis

1. Toluene,NADPH:oxogen oxidoreductase (2-hydroxylating), EC 1.14.13.7
   O2 + Toluol + NADPH + H+ -> o-Cresol + H2O + NADP  (cytosol)
   Genes: aql:BXU06_12775
2. o-Cresol,NADPH:oxogen oxidoreductase (2-hydroxylating), EC 1.14.13.7
   NADPH + O2 + H+ + o-Cresol -> 3-Methylcatechol + H2O + NADP  (cytosol)
   Genes: aql:BXU06_12775
Subsystem: Toluene degradation

1. Udp-N-Acetyl-D-Glucosamine:Undecaprenyl-Phosphate N-Acetyl-D-Glucosamine Phosphotransferase, EC 2.7.8.33
   UDP-N-acetylglucosamine + Undecaprenylphosphate <-> Undecaprenyl diphospho N-acetyl-glucosamine + UMP  (cytosol)
   Genes: gur:Gura_3046 or hit:NTHI2025
Subsystem: enterobacterial common antigen biosynthesis

1. Pyruvate Dehydrogenase, EC 1.2.1.-, 1.2.1.M10, 1.2.4.1
   NAD + CoA + Pyruvate <-> Acetyl-CoA + NADH + CO2  (cytosol)
   Genes: hia:H733_0852 or spho:C3E99_02635 or hif:HIBPF_06070 or hia:H733_0851
Subsystem: pyruvate fermentation to acetate and lactate I

1. vanillin:NAD oxidoreductase, EC 1.2.1.67
   Vanillin + H2O + NAD <-> Vanillate + NADH + 2 H+  (cytosol)
   Genes: phr:C6569_00880 or pstg:E8M01_18255
2. Acylamide aminohydrolase, EC 3.5.1.4
   Benzamide + H2O -> Benzoate + NH3  (cytosol)
   Genes: lagg:B0E33_10030
Subsystem: Aminobenzoate degradation

1. ATP:molybdopterin adenylyltransferase, EC 2.7.7.75
   Molybdopterin + ATP <-> 5'-O-{[({[(5aR,8R,9aR)-2-amino-4-oxo-6-sulfanyl-7-sulfido-3,5,5a,8,9a,10-hexahydro-4H-pyrano[3,2-g]pteridin-8-yl]methoxy}phosphinato)oxy]phosphinato}adenosine + PPi  (cytosol)
   Genes: rpne:NCTC8284_03738 or hia:H733_0231
2. Adenylyl-Molybdopterin:Molybdate Molybdate Transferase (Amp-Forming), EC 2.10.1.1
   Molybdate + 5'-O-{[({[(5aR,8R,9aR)-2-amino-4-oxo-6-sulfanyl-7-sulfido-3,5,5a,8,9a,10-hexahydro-4H-pyrano[3,2-g]pteridin-8-yl]methoxy}phosphinato)oxy]phosphinato}adenosine + H+ <-> Mo-molybdopterin + H2O + AMP  (cytosol)
   Genes: masw:AM586_22585 or iva:Isova_2221 or hia:H733_0991 or aai:AARI_04680 or asr:WL1483_2535
Subsystem: molybdenum cofactor biosynthesis

1. (R)-Prunasin beta-D-glucohydrolase, EC 3.2.1.118
   H2O + (R)-Prunasin <-> Mandelonitrile + ALPHA-D-GLUCOSE  (cytosol)
   Genes: noa:BKM31_32915 or now:GBF35_11770
2. amygdalin beta-glucosidase, EC 3.2.1.117
   (R)-Prunasin + ALPHA-D-GLUCOSE <-> (R)-Amygdalin + H2O  (cytosol)
   Genes: noa:BKM31_32915 or now:GBF35_11770
Subsystem: Cyanoamino acid metabolism

1. Beta-D-Glucosyl-2-Coumarinate Glucohydrolase, EC 3.2.1.21
   beta-D-Glucosyl-2-coumarinate + H2O <-> beta-D-Glucose + 2-Coumarinate  (cytosol)
   Genes: noa:BKM31_32915 or now:GBF35_11770
Subsystem: Phenylpropanoid biosynthesis

1. Acetate Kinase (Ec:2.7.2.1), EC 2.7.2.15
   ATP + Acetate <-> Acetylphosphate + ADP  (cytosol)
   Genes: hiz:R2866_1199
2. Acetyl-Coa:Phosphate Acetyltransferase, EC 2.3.1.8
   Phosphate + Acetyl-CoA <-> CoA + Acetylphosphate  (cytosol)
   Genes: hia:H733_1252
Subsystem: Taurine and hypotaurine metabolism

1. 2-Oxoglutarate dehydrogenase complex, EC 1.2.1.M9, 1.2.4.2, 1.8.1.4
   NAD + CoA + 2-Oxoglutarate <-> Succinyl-CoA + NADH + CO2  (cytosol)
   Genes: spho:C3E99_02635 or hia:H733_0822 or hif:HIBPF_06070 or hia:H733_0823
Subsystem: superpathway of cytosolic glycolysis (plants), pyruvate dehydrogenase and TCA cycle

1. Carbonic acid hydro-lyase, EC 4.2.1.1
   H+ + H2CO3 <-> H2O + CO2  (cytosol)
   Genes: hia:H733_0927
Subsystem: cyanate degradation

1. Transketolase, Putative, EC 2.2.1.1
   D-fructose-6-phosphate + Glyceraldehyde3-phosphate <-> D-Xylulose5-phosphate + D-Erythrose4-phosphate  (cytosol)
   Genes: hia:H733_1418
2. Sedoheptulose 1,7-Bisphosphate D-Glyceraldehyde-3-Phosphate-Lyase, EC 4.1.2.-, 4.1.2.13
   Glycerone-phosphate + D-Erythrose4-phosphate <-> Sedoheptulose 1,7-bisphosphate  (cytosol)
   Genes: hia:H733_0406
Subsystem: Carbon fixation in photosynthetic organisms

1. O3-Acetyl-L-serine acetate-lyase (adding hydrogen sulfide), EC 2.5.1.47
   O-Acetyl-L-serine + Selenide <-> Acetate + Selenocysteine  (cytosol)
   Genes: hit:NTHI1269 or pfla:Pflav_073950 or thap:FNC98_15825
Subsystem: superpathway of seleno-compound metabolism

1. Probable Enoyl-Coa Hydratase/Isomerase, EC 4.2.1.-, 4.2.1.17, 4.2.1.55
   Crotonyl-CoA + H2O <-> (S)-3-Hydroxybutyryl-CoA  (cytosol)
   Genes: dex:HWD60_13890
2. primary_alcohol:NAD+ oxidoreductase, EC 1.1.1.1, 1.1.1.71
   1-Alcohol + NAD <-> RCHO + NADH + H+  (cytosol)
   Genes: hia:H733_0069
Subsystem: Fatty Acid Degradation

1. 3-Hydroxypropionyl-CoA hydro-lyase, EC 4.2.1.116, 4.2.1.17
   3-Hydroxypropanoyl-CoA <-> Acrylyl-CoA + H2O  (cytosol)
   Genes: dex:HWD60_13890
2. Malonyl-CoA Decarboxylase, EC 4.1.1.9
   H+ + Malonyl-CoA -> CO2 + Acetyl-CoA  (cytosol)
   Genes: sme:SMa0151
Subsystem: beta-Alanine metabolism

1. Atech2, EC 4.2.1.119, 4.2.1.17, 4.2.1.55
   3-Hydroxybutanoyl-CoA <-> H2O + Crotonyl-CoA  (cytosol)
   Genes: dex:HWD60_13890
Subsystem: unsaturated, even numbered fatty acid beta-oxidation

1. Acrylamidase, EC 3.5.1.4
   Acrylamide + H2O -> Acrylate + NH3  (cytosol)
   Genes: lagg:B0E33_10030
Subsystem: Styrene degradation

1. 1-deoxy-1-imino-D-erythrose 4-phosphate synthase, EC 2.2.1.1
   Aminofructose 6-phosphate + ribose-5-phosphate <-> Iminoerythrose 4-phosphate + Sedoheptulose7-phosphate  (cytosol)
   Genes: hia:H733_1418
Subsystem: Biosynthesis of ansamycins

1. Atp:3'-Dephospho-Coa 5-Triphosphoribosyltransferase, EC 2.4.2.52, 2.7.8.25
   ATP + Dephospho-CoA <-> 2'-(5''-triphosphoribosyl)-3'-dephospho-CoA + Adenine  (cytosol)
   Genes: hia:H733_0715
Subsystem: citrate lyase activation

1. Alcohol:Nad+ Oxidoreductase, EC 1.1.1.1
   (2-Naphthyl)methanol + NAD <-> 2-Naphthaldehyde + NADH + H+  (cytosol)
   Genes: hia:H733_0069
2. 1-Hydroxymethylnaphthalene:Nad+ Oxidoreductase, EC 1.1.1.1
   1-Naphthalenemethanol + NAD <-> 1-Naphthaldehyde + NADH + H+  (cytosol)
   Genes: hia:H733_0069
Subsystem: Naphthalene degradation

1. 3,4-Dihydroxyphenylglycolaldehyde Reductase, EC 1.1.1.1
   3,4-Dihydroxymandelaldehyde + NADH + H+ <-> 3,4-Dihydroxyphenylethyleneglycol + NAD  (cytosol)
   Genes: hia:H733_0069
Subsystem: Tyrosine metabolism

1. Retinol Dehydrogenase, EC 1.1.1.1, 1.1.1.105
   Retinol + NAD <-> Retinal + NADH + H+  (cytosol)
   Genes: hia:H733_0069
Subsystem: Retinol metabolism

1. Cmp-3-Deoxy-D-Manno-Oct-2-Ulosonate:(Kdo)2-Lipid Iva 3-Deoxy-D-Manno-Oct-2-Ulosonate Transferase [(2->8) Glycosidic Bond-Forming], EC 2.4.99.14
   CMP-KDO + kdo2-lipid iva <-> Kdo3-lipid IVA + CMP + H+  (cytosol)
   Genes: hia:H733_0542 or hor:Hore_18890
Subsystem: Kdo transfer to lipid IVA III (Chlamydia)

1. Itaconate--CoA ligase (ADP-forming), EC 6.2.1.5
   Itaconate + ATP + CoA <-> Itaconyl-CoA + ADP + Phosphate  (cytosol)
   Genes: hia:H733_1259 or hia:H733_1258
Subsystem: C5-Branched dibasic acid metabolism

1. Phosphoenolpyruvate:glycerone phosphotransferase, EC 2.7.1.121
   Glycerone + Phosphoenolpyruvate -> Pyruvate + Glycerone-phosphate  (cytosol)
   Genes: parr:EOJ32_14045 or cub:BJK06_17685
Subsystem: glycerol degradation V

1. GDP-mannose: D-fructose-6-phosphate 2-alpha-D-mannosyltransferase, EC 2.4.1.246
   GDP-mannose + 6-O-phosphonato-beta-D-fructofuranose <-> Mannosylfructose 6-phosphate + GDP  (cytosol)
   Genes: mmed:Mame_02236
Subsystem: mannosylfructose biosynthesis

1. RXN-8889, EC 2.8.3.-
   4-Hydroxybutanoate + Acetyl-CoA <-> 4-Hydroxybutyryl-CoA + Acetate  (cytosol)
   Genes: arf:AR1Y2_2846
Subsystem: Butanoate metabolism

1. epsilon-Caprolactone lactonohydrolase, EC 3.1.1.-, 3.1.1.17
   2-Oxepanone + H2O -> 6-Hydroxyhexanoate + H+  (cytosol)
   Genes: kphy:AOZ06_24390
Subsystem: Caprolactam degradation

1. Penicillin hydrolase, EC 3.5.2.6
   Penam + H2O <-> Penicilloic acid + H+  (cytosol)
   Genes: ada:A5CPEGH6_06590
Subsystem: Penicillin and cephalosporin biosynthesis

1. delta2-isopentenyl-diphosphate:tRNA isopentenyltransferase, EC 2.5.1.75
   DMAPP + tRNA <-> tRNA containing 6-isopentenyladenosine + PPi  (cytosol)
   Genes: hia:H733_0668
Subsystem: Zeatin biosynthesis

1. 2-Hydroxy-5-Methyl-Cis,Cis-Muconate 2-Oxo-5-Methyl-Cis-Muconate Isomerase, EC 5.3.2.-
   2-Hydroxy-5-methyl-cis,cis-muconate <-> 2-Oxo-5-methyl-cis-muconate  (cytosol)
   Genes: byi:BYI23_B008580
Subsystem: Xylene degradation

1. lipoyl-[acp]:protein N6-lipoyltransferase, EC 2.3.1.181
   Apoprotein + Lipoyl-ACP <-> H+ + ACP + Protein N6-(lipoyl)lysine  (cytosol)
   Genes: hit:NTHI0034
2. octanoyl-[acp]:protein N6-octanoyltransferase, EC 2.3.1.181
   Apoprotein + Octanoyl-ACP <-> Protein N6-(octanoyl)lysine + H+ + ACP  (cytosol)
   Genes: hit:NTHI0034
Subsystem: Lipoic acid metabolism

1. D-Arabinose-5-Phosphate Aldose-Ketose-Isomerase, EC 5.3.1.13
   D-Ribulose5-phosphate <-> D-Arabinose5-phosphate  (cytosol)
   Genes: hia:H733_0808
Subsystem: superpathway of (Kdo)2-lipid A biosynthesis

1. 4,4'-diaponeurosporenoate glucosyltransferase, EC 2.4.1.-
   4,4'-Diaponeurosporenic acid -> Glycosyl-4,4'-diaponeurosporenoate  (cytosol)
   Genes: snl:BJD96_00590
Subsystem: Carotenoid biosynthesis

1. rxn07573, EC 1.1.1.-
   3-Oxostearoyl-CoA + NADPH + H+ <-> 3-Hydroxystearoyl-CoA + NADP  (cytosol)
   Genes: hia:H733_0039
Subsystem: Biosynthesis of unsaturated fatty acids

1. N-Acetyl-D-galactosaminyl-(N-acetylneuraminyl)-D-galactosyl-D- glucosylceramide N-acetylhexosaminohydrolase, EC 3.2.1.52
   GM2 + H2O <-> N-Acetyl-beta-D-galactosamine + GM3  (cytosol)
   Genes: gdj:Gdia_1396
Subsystem: Glycosphingolipid biosynthesis - ganglio series

1. 4-amino-5-aminomethyl-2-methylpyrimidine aminohydrolase, EC 3.5.99.2
   NH3 + Toxopyrimidine -> (4-amino-2-methylpyrimidin-5-yl)methanaminium + H2O + H+  (cytosol)
   Genes: hia:H733_0251
Subsystem: base-degraded thiamine salvage

1. RXN-12309, EC 3.2.1.-
   H2O -> Chitobiose  (cytosol)
Subsystem: chitin degradation I (archaea)

1. rxn40849_c
   CoA + Stearoyl-[acyl-carrier protein] <-> strcoa + ACP  (cytosol)
Subsystem: stearate biosynthesis III (fungi)

1. glycerol-3-phosphate acyltransferase (C18:0)
   Glycerol-3-phosphate + Stearoyl-[acyl-carrier protein] <-> 1-octadecanoyl-sn-glycerol 3-phosphate + ACP  (cytosol)
Subsystem: oleate biosynthesis III (cyanobacteria)

1. type III pantothenate kinase, EC 2.7.1.33
   ADP + H+ -> ATP + PAN  (cytosol)
Subsystem: superpathway of coenzyme A biosynthesis III (mammals)

1. rxn45238_c
   L-Cysteine <-> H2S + (2R)-2-azaniumyl-4-{[(2R)-2-azaniumyl-2-carboxylatoethyl]sulfanyl}butanoate  (cytosol)
Subsystem: hydrogen sulfide biosynthesis II (mammalian)

1. Acyl-Coa:Malonyl-Coa C-Acyltransferase (Decarboxylating, Oxoacyl- And Enoyl-Reducing, Thioester-Hydrolysing), EC 2.3.1.161
   11 NADPH + S-Adenosyl-L-methionine + Acetyl-CoA + 18 H+ + 8 Malonyl-CoA -> 6 H2O + 11 NADP + 9 CoA + 8 CO2 + S-Adenosyl-homocysteine + Dihydromonacolin L  (cytosol)
Subsystem: lovastatin biosynthesis

1. rxn48170_c, EC 1.11.1.9
   2 H2O -> H2O2 + 2 GSH  (cytosol)
Subsystem: reactive oxygen species degradation

1. rxn46162_c, EC 2.6.1.99
   Pyruvate + L-Tryptophan -> L-Alanine  (cytosol)
Subsystem: indolmycin biosynthesis

1. L-aspartate transport via diffusion (extracellular to periplasm)
   L-Aspartate [extracellular] <-> L-Aspartate [cytosol]
Subsystem: C4 photosynthetic carbon assimilation cycle, NAD-ME type

1. RXN-9458.ce
   2 Fe2+ [extracellular] <-> 2 Fe2+ [cytosol]
Subsystem: iron reduction and absorption

1. D-glucose transport in via proton symport
   D-Glucose [extracellular] + H+ [extracellular] <-> D-Glucose [cytosol] + H+ [cytosol]
Subsystem: 1,3-propanediol biosynthesis (engineered)